# Cardiolipin Biosynthesis CL(i-14:0/i-15:0/a-17:0/20:0) (PW599029)

Organism: Bos taurus
Category: Metabolic
Propagated by homology from PW449907

## Description
Cardiolipin (CL) is an important component of the inner mitochondrial membrane where it constitutes about 20% of the total lipid composition. It is essential for the optimal function of numerous enzymes that are involved in mitochondrial energy metabolism (Wikipedia). Cardiolipin biosynthesis occurs mainly in the mitochondria, but there also exists an alternative synthesis route for CDP-diacylglycerol that takes place in the endoplasmic reticulum. This second route may supplement this pathway. All membrane-localized enzymes are coloured dark green in the image. First, dihydroxyacetone phosphate (or glycerone phosphate) from glycolysis is used by the cytosolic enzyme glycerol-3-phosphate dehydrogenase [NAD(+)] to synthesize sn-glycerol 3-phosphate. Second, the mitochondrial outer membrane enzyme glycerol-3-phosphate acyltransferase esterifies an acyl-group to the sn-1 position of sn-glycerol 3-phosphate to form 1-acyl-sn-glycerol 3-phosphate (lysophosphatidic acid or LPA). Third, the enzyme 1-acyl-sn-glycerol-3-phosphate acyltransferase converts LPA into phosphatidic acid (PA or 1,2-diacyl-sn-glycerol 3-phosphate) by esterifying an acyl-group to the sn-2 position of the glycerol backbone. PA is then transferred to the inner mitochondrial membrane to continue cardiolipin synthesis. Fourth, magnesium-dependent phosphatidate cytidylyltransferase catalyzes the conversion of PA into CDP-diacylglycerol. Fifth, CDP-diacylglycerol--glycerol-3-phosphate 3-phosphatidyltransferase synthesizes phosphatidylglycerophosphate (PGP). Sixth, phosphatidylglycerophosphatase and protein-tyrosine phosphatase dephosphorylates PGP to form phosphatidylglycerol (PG). Last, cardiolipin synthase catalyzes the synthesis of cardiolipin by transferring a phosphatidyl group from a second CDP-diacylglycerol to PG. It requires a divalent metal cation cofactor.

## Proteins
Glycerol-3-phosphate dehydrogenase [NAD(+)], cytoplasmic (GPD1, Q5EA88); Glycerol-3-phosphate dehydrogenase [NAD(+)], cytoplasmic (GPD1, Q2HJE6); Phosphatidate cytidylyltransferase 2 (CDS2, A0JNC1); CDP-diacylglycerol--glycerol-3-phosphate 3-phosphatidyltransferase, mitochondrial (PGS1, Q2KJ28); Glycerol-3-phosphate acyltransferase; 1-Acyl-sn-glycerol-3-phosphate acyltransferase epsilon; Phosphatidylglycerophosphatase and protein-tyrosine phosphatase 1; Cardiolipin synthase

## Genes in the diagram
GPAM, AGPAT4, PTPMT1, CRLS1

## Metabolites
CDP-DG(i-14:0/i-15:0); Coenzyme A; Cytidine monophosphate; Cytidine triphosphate; Dihydroxyacetone phosphate; Glycerol 3-phosphate; Hydrogen Ion; Isopentadecanoyl-CoA; Isotetradecanoyl-CoA; LysoPA(i-14:0/0:0); NAD; NADH; PA(i-14:0/i-15:0); PG(16:0/16:0); PGP(i-14:0/i-15:0); Phosphate; Pyrophosphate; Water

## Reactions among these elements
1. Dihydroxyacetone phosphate + NADH => Glycerol 3-phosphate + NAD; enzyme: Glycerol-3-phosphate dehydrogenase [NAD(+)], cytoplasmic (GPD1)
2. Isotetradecanoyl-CoA + Glycerol 3-phosphate => Coenzyme A + LysoPA(i-14:0/0:0); enzyme: Glycerol-3-phosphate acyltransferase
3. LysoPA(i-14:0/0:0) + Isopentadecanoyl-CoA => PA(i-14:0/i-15:0) + Coenzyme A; enzyme: 1-Acyl-sn-glycerol-3-phosphate acyltransferase epsilon
4. Cytidine triphosphate + PA(i-14:0/i-15:0) => Pyrophosphate + CDP-DG(i-14:0/i-15:0); enzyme: Phosphatidate cytidylyltransferase 2
5. CDP-DG(i-14:0/i-15:0) + Glycerol 3-phosphate => PGP(i-14:0/i-15:0) + Cytidine monophosphate; enzyme: CDP-diacylglycerol--glycerol-3-phosphate 3-phosphatidyltransferase, mitochondrial